SRR9275399.asm1 (Gibbons-Lab/2021_microbiome_course_data), a genome-scale metabolic model of an organism or community that the file does not name: subsystems with one or two reactions
The model file names no subsystems; reactions are grouped by the subsystem or pathway that their identifiers have in BiGG, VMH, KEGG or MetaCyc, so a group may be only a fragment of its pathway.

1 2 Propanediol Catabolism
- (R)-Propane-1,2-diol => H2O + Propanal in the cytosol. R Propane 1 2 diol dehydratase, no gene assigned.

Pantothenate and CoA biosynthesis
- 2-Dehydropantoate <=> 3-Methyl-2-oxobutanoate + Formaldehyde in the cytosol. 2-dehydropantoate formaldehyde-lyase (3-methyl-2-oxobutanoate-forming) (EC 2.1.2.11, 4.1.2.12), encoded by k79_63_41.
- Beta-Alanine + ATP + (R)-Pantoate => AMP + H+ + (R)-Pantothenate + Diphosphate in the cytosol. Pantoate---beta-alanine ligase (EC 6.3.2.1), encoded by k79_170_25.

Ubiquinone and other terpenoid-quinone biosynthesis
- 2-Oxoglutarate + H+ + Isochorismate <=> 2-Succinyl-6-hydroxy-2,4-cyclohexadiene-1-carboxylate + CO2 + Pyruvate in the cytosol. 2 succinyl 6 hydroxy 2 4 cyclohexadiene 1 carboxylate synthase (EC 2.2.1.9, 2.5.1.64, 4.1.1.71, 4.1.3.-, 4.2.99.20), no gene assigned.
- All-trans-Heptaprenyl diphosphate + Isopentenyl diphosphate => All-trans-Octaprenyl diphosphate + Diphosphate in the cytosol. R05611, encoded by k79_114_44.

Benzoate degradation
- CoA + 3-Oxoadipyl-CoA => Acetyl-CoA + Succinyl-CoA in the cytosol. 3-oxoadipyl-CoA thiolase (EC 2.3.1.16, 2.3.1.174), no gene assigned.
- 4-Carboxymuconolactone + H+ => 5-Oxo-4,5-dihydrofuran-2-acetate + CO2 in the cytosol. 4 carboxymuconolactone decarboxylase (EC 4.1.1.44), encoded by k79_107_73.

Cofactor and Prosthetic Group Biosynthesis, Thiamine Metabolism
- 4-Hydroxy-benzyl alcohol + NAD+ <=> 4-Hydroxybenzaldehyde + H+ + NADH in the cytosol. 4 hydroxy benzyl alcohol dehydrogenase, no gene assigned.

Pentose and glucuronate interconversions
- Alpha-L-Arabinan (3 subunits) + 2 H2O => 3 L-Arabinose in the extracellular space. Alpha-N-arabinofuranosidase, encoded by k79_210_25.
- ATP + D-Ribulose => ADP + H+ + D-Ribulose 5-phosphate in the cytosol. D-ribulokinase (D-ribulose) (EC 2.7.1.16, 2.7.1.47), encoded by k79_122_1.

Aminosugars metabolism
- N-Acetyl-D-glucosamine 6-phosphate <=> N-Acetyl-D-glucosamine 1-phosphate in the cytosol. Phosphoacetylglucosamine mutase (EC 5.4.2.3), no gene assigned.

Alternate Carbon, Butanediol Metabolism
- R Acetoin + CoA + NAD+ => Acetaldehyde + Acetyl-CoA + H+ + NADH in the cytosol. Acetoin dehydrogenase, encoded by k79_61_31.

Vitamins & Cofactor Biosynthesis
- Adenosyl cobinamide + H2O <=> Adenosyl-cobyric acid + 1-Aminopropan-2-ol in the cytosol. MNXR85327 (EC 3.5.1.90), no gene assigned.

aminophosphonate metabolism
- 2-Aminoethylphosphonate + Pyruvate => Phosphonoacetaldehyde + L-Alanine + H+ in the cytosol. 2 aminoethylphosphonate pyruvate transaminase (EC 2.6.1.37), encoded by k79_91_9.
- Phosphonoacetaldehyde + H2O => Acetaldehyde + Phosphate in the cytosol. Phosphonoacetaldehyde hydrolase (EC 3.11.1.1), encoded by k79_91_10 or k79_91_9.

Phosphonate and phosphinate metabolism
- 2-Aminoethylphosphonate + Pyruvate <=> L-Alanine + Phosphonoacetaldehyde + H+ in the cytosol. 2 aminoethylphosphonate pyruvate transaminase, encoded by k79_91_9.
- H2O + Phosphonoacetaldehyde => Acetaldehyde + Phosphate in the cytosol. Phosphonoacetaldehyde hydrolase, encoded by k79_91_10.

Coenzymes and prosthetic groups
- 5-amino-1-(5-phospho-D-ribosyl)imidazole + H2O => 4-Amino-5-hydroxymethyl-2-methylpyrimidine + Glycolaldehyde + 0.5 O2 + Phosphate in the cytosol. 4 amino 5 hydroxymethyl 2 methylpyrimidine synthetase, encoded by k79_86_47.
- Dethiobiotin + 2 Sulfur => Biotin + Hydrogen sulfide in the cytosol. Biotin synthase (EC 2.8.1.6), encoded by k79_220_39.

Amino acid metabolism: Cysteine and Methionine metabolism
- O Acetyl L homoserine + Hydrogen sulfide => Acetate + L-Homocysteine + H+ in the cytosol. O-aceytlhomoserine thiol lyase, encoded by k79_223_16.

Purine metabolism (De novo)
- 5-amino-1-(5-phospho-D-ribosyl)imidazole + ATP + CO2 + H2O => 5-amino-1-(5-phospho-D-ribosyl)imidazole-4-carboxylate + ADP + 2 H+ + Phosphate in the cytosol. Phosphoribosylaminoimidazole carboxylase  ATP dependent, encoded by k79_266_22.
- ATP + Glycine + 5-Phospho-beta-D-ribosylamine <=> ADP + N1-(5-Phospho-D-ribosyl)glycinamide + H+ + Phosphate in the cytosol. Phosphoribosylamine---glycine ligase (EC 6.3.4.13), encoded by k79_106_13.

IMP Biosynthesis
- 5-amino-1-(5-phospho-D-ribosyl)imidazole + CO2 <=> 5-amino-1-(5-phospho-D-ribosyl)imidazole-4-carboxylate + H+ in the cytosol. Phosphoribosylaminoimidazole carboxylase (EC 4.1.1.21), encoded by k79_266_22 or (k79_266_22 and k79_63_36).

Glycerolipid metabolism
- D-Glyceraldehyde + H+ + NADPH <=> Glycerol + NADP+ in the cytosol. Alcohol dehydrogenase  glycerol  NADP (EC 1.1.1.2, 1.1.1.21, 1.1.1.372, 1.1.1.72), encoded by k79_269_41 or k79_269_63.

Ubiquinone Biosynthesis
- 2-Demethylmenaquinone 8 + S-Adenosyl-L-methionine + H+ => S-Adenosyl-L-homocysteine + Menaquinol 8 in the cytosol. S-adenosylmethione:2-demthylmenaquinone methyltransferase (menaquinone 8), encoded by k79_248_65.

Phenylalanine, tyrosine and tryptophan biosynthesis
- Chorismate + Ammonium => Anthranilate + H2O + H+ + Pyruvate in the cytosol. Anthranilate synthase 2 (EC 4.1.3.27), encoded by k79_208_4 or k79_208_5 or (k79_208_4 and k79_208_5).
- NADP+ + Quinate <=> 3-Dehydroquinate + H+ + NADPH in the cytosol. Quinate dehydrogenase  NADP, encoded by k79_248_63.

beta-Alanine metabolism
- L-Carnosine + H2O => Beta-Alanine + L-Histidine in the cytosol. Nalpha-(beta-alanyl)-L-histidine hydrolase IR, encoded by k79_223_77 or k79_317_118.
- Beta-Alanine + Pyruvate <=> L-Alanine + Malonate semialdehyde in the cytosol. B alanine pyruvate aminotransferase (EC 2.6.1.18), encoded by k79_220_39.

ARG transport
- L-Arginine [extracellular space] + Ornithine [cytosol] <=> L-Arginine [cytosol] + Ornithine [extracellular space]. Arginine/ornithine antiporter, encoded by k79_317_19.

Cell Envelope Biosynthesis, Cellulose Metabolism
- Cellobiose + H2O => 2 D-Glucose in the periplasm. Beta glucosidase  periplasmic, encoded by k79_219_32.

Alternate Carbon and Nitrogen source, Nucleotide Metabolism
- 3-Ureidoisobutyrate + H2O + 2 H+ => L-3-Amino-isobutanoate + CO2 + Ammonium in the cytosol. Beta ureidopropionase, no gene assigned.

Cellulose Metabolism
- Cellobiose + Phosphate <=> D-Glucose 1-phosphate + D-Glucose in the cytosol. Cellobiose phosphorylase (EC 2.4.1.20), encoded by k79_269_64.

Other function
- Choline + FAD => Betaine aldehyde + FADH2 in the cytosol. Choline dehydrogenase  FAD dependent (EC 1.1.99.1), encoded by k79_210_94.

Alternate Carbon and Nitrogen source, D Amino acids Metabolism
- FAD + H2O + D-Methionine => 2-keto-4-methylthiobutyrate + FADH2 + Ammonium in the cytosol. D Amino acid dehydrogenase  D met, no gene assigned.

Pyrimidine Biosynthesis
- NADH + Orotate + H+ => (S)-Dihydroorotate + NAD+ in the cytosol. Dihydoorotic acid dehydrogenase (EC 1.3.1.14), encoded by k79_63_4.

Alternate Carbon, Ascorbate and Aldarate Metabolism
- 2 5 Dioxopentanoate + H2O + NADP+ <=> 2-Oxoglutarate + 2 H+ + NADPH in the cytosol. Ketoglutarate semialdehyde dehydrogenase, no gene assigned.
- D-Galacturonate + H2O + NAD+ <=> D-Galactarate + 2 H+ + NADH in the cytosol. Galacturonate dehydrogenase, no gene assigned.

Methionine Salvage
- 2,3-diketo-5-methylthio-1-phosphopentane + H2O => 1,2-Dihydroxy-5-(methylthio)pent-1-en-3-one + Phosphate in the cytosol. Enolase-phosphatase E1 (EC 3.1.3.77), no gene assigned.

Energy Metabolism
- FADH2 + Menaquinone 8 => FAD + Menaquinol 8 in the cytosol. Menaquinone:FAD oxidoreductase, encoded by k79_229_56 or (k79_229_55 and k79_229_56).

Phosphate and sulfur
- Flavin mononucleotide reduced C17H21N4O9P + O2 + Taurine => Aminoacetaldehyde C2H5NO + FMN C17H19N4O9P + H2O + H+ + Sulfite in the cytosol. FMN dependent monooxygenase  taurine, no gene assigned.

Oxidoreduction of electron transfer metabolites
- Oxidized ferredoxin + Hydrogen => Reduced ferredoxin + 2 H+ in the cytosol. FNRR3, encoded by k79_107_42.
- H+ + NADPH + Succinyl-CoA <=> CoA + NADP+ + Succinic semialdehyde in the cytosol. Succinyl-coA reductase (NADPH) (EC 1.2.1.76), no gene assigned.

Cholesterol metabolism
- Farnesyl diphosphate + Isopentenyl diphosphate => Geranylgeranyl diphosphate + Diphosphate in the cytosol. Farnesyltranstransferase (EC 2.5.1.29), encoded by k79_114_44 or k79_269_19 or k79_91_179.

Vitamin B12 and protoheme metabolism
- Adenosyl cobinamide + GTP <=> Adenosyl cobinamide phosphate + GDP + H+ in the cytosol. GDOCBIK, encoded by k79_92_23.

Glucan Metabolism
- Beta-1,3/1,4-glucan (Barley, n=4, Glc beta1->3,4 Glc) + 3 H2O => 4 D-Glucose in the cytosol. Glucan hydrolysis by beta-1,4- and beta-1,3 glucosidase, encoded by k79_241_6 or k79_91_31.
- Beta-1,3/1,4-glucan (Barley, n=6, Glc beta1->3,4 Glc) + 5 H2O => 6 D-Glucose in the cytosol. Glucan hydrolysis by beta-1,4- and beta-1,3 glucosidase, encoded by k79_241_6 or k79_91_31.

Putative Transporters
- 4-Aminobutanoate [cytosol] + L-Glutamate [extracellular space] <=> 4-Aminobutanoate [extracellular space] + L-Glutamate [cytosol]. 4-aminobutyrate/glutamate antiport, no gene assigned.

Photorespiration/Glyoxylate Degredation
- Glyoxylate + H+ + NADH + Ammonium => Glycine + H2O + NAD+ in the cytosol. Gylcine dehydrogenase (deamidating), encoded by k79_220_2.

Alternate Carbon and Nitrogen source, Dipeptide Metabolism
- Glycylglycine + H2O => 2 Glycine in the cytosol. Hydrolysis of glycylycine for uptake, no gene assigned.

Calvin cycle/Pentose phosphate pathway
- (R)-S-Lactoylglutathione <=> Reduced glutathione + Methylglyoxal in the cytosol. Glyoxalase I; Ni-dependent (EC 4.4.1.5), encoded by k79_233_7.

Glutathione metabolism
- 2 Reduced glutathione + Hydrogen peroxide => Oxidized glutathione + 2 H2O in the cytosol. Glutathione peridoxase (EC 1.11.1.9), encoded by k79_114_6.

Nitrite metabolism
- 2 H+ + Hydroxylamine + NADH <=> H2O + NAD+ + Ammonium in the cytosol. Hydroxylamine reductase (EC 1.7.1.10, 1.7.99.1), encoded by k79_233_34.
- Nitrate + Reduced thioredoxin => H2O + Nitrite + Oxidized thioredoxin in the cytosol. NTRARz, encoded by k79_114_6.

Teichoic acid biosynthesis
- All trans Hexaprenyl diphosphate + Isopentenyl diphosphate => All-trans-Heptaprenyl diphosphate + Diphosphate in the cytosol. Trans-hexaprenyltranstransferase (EC 2.5.1.-), encoded by k79_114_44.

Sulfite metabolism
- Mercaptopyruvate + Sulfite => Pyruvate + Thiosulfate in the cytosol. 3-Mercaptopyruvate:Cyanide Sulfurtransferase, no gene assigned.

Citrate cycle (TCA cycle)
- Isocitrate + NAD+ <=> 2-Oxoglutarate + CO2 + NADH in the cytosol. Isocitrate dehydrogenase (NAD) (EC 1.1.1.286, 1.1.1.41), encoded by k79_91_188.

Fatty acid elongation
- Acetyl-CoA + 20 H+ + 7 Malonyl CoA + 14 NADPH => 7 CO2 + 8 CoA + 6 H2O + Hexadecanoate (n-C16:0) + 14 NADP+ in the cytosol. B-ketoacyl synthetase (palmitate, n-C16:0) (EC 2.3.1.41, 2.3.1.85), encoded by (k79_104_3 and k79_255_22) or (k79_194_15 and k79_255_22 and k79_86_52) or (k79_104_3 and k79_194_15 and k79_248_54 and k79_255_22 and k79_86_52).

Channel-type facilitator
- H+ [extracellular space] + Potassium [cytosol] => H+ [cytosol] + Potassium [extracellular space]. Potassium transport out via proton antiport, encoded by k79_258_15.
- Zinc [extracellular space] => Zinc [cytosol]. Cation Diffusion Facilitator (Cdf) Tcdb:2.A.4.2.3, encoded by k79_106_20 or k79_219_82 or k79_223_52.

Respiratory chain
- D-Lactate + Menaquinone 6 => Menaquinol 6 + Pyruvate in the cytosol. LDH D1, encoded by k79_241_13.
- 3 H+ [cytosol] + Menaquinone 6 [cytosol] + NADPH [cytosol] => 2 H+ [extracellular space] + Menaquinol 6 [cytosol] + NADP+ [cytosol]. NDH 1, encoded by k79_258_13 and k79_258_15 and k79_258_19 and k79_258_21 and k79_258_22.

Laminarine Metabolism
- H2O + Laminaribiose => 2 D-Glucose in the cytosol. Laminaribiase, encoded by k79_241_6 or k79_91_31.

Membrane Metabolism
- ATP + (R)-3-Hydroxybutanoate + 2 L-Lysine + 2 NADP+ + 3.5 O2 + Octanoyl-CoA (n-C8:0CoA) + Salicylate + L-Serine => ADP + Carboxymycobactin T (R=8 carbon, final carbon is carboxyl group) + CO2 + CoA + 5 H2O + 2 H+ + 2 NADPH + Phosphate in the cytosol. MCBTS3, encoded by k79_142_45 and k79_86_52.

Photosynthesis
- H+ + NADPH + 0.5 O2 => H2O + NADP+ in the cytosol. Mehler reaction (EC 1.6.3.2), encoded by k79_258_52.

Cofactor and Prosthetic Group Biosynthesis, Terpenoid backbone biosynthesis
- 2-C-methyl-D-erythritol 4-phosphate + CTP + H+ => 4-(cytidine 5'-diphospho)-2-C-methyl-D-erythritol + Diphosphate in the cytosol. 2-C-methyl-D-erythritol 4-phosphate cytidylyltransferase, encoded by k79_57_7.

Cell Wall/Membrane/Envelope Metabolism
- H2O + 1D-myo-Inositol 1-phosphate => Myo-Inositol + Phosphate in the cytosol. Myo-inositol 1-phosphatase, encoded by k79_266_50.
- Phosphoenolpyruvate + UDP-N-acetyl-D-glucosamine => Phosphate + UDP-N-acetyl-3-O-(1-carboxyvinyl)-D-glucosamine in the cytosol. UDP-N-acetylglucosamine 1-carboxyvinyltransferase, encoded by k79_91_115.

Cofactor biosynthesis: Folate biosynthesis
- 2 H+ + 5,10-Methylenetetrahydrofolate + NADPH => 5-Methyltetrahydrofolate + NADP+ in the cytosol. 5, 10 methylenetetrahydrofolate reductase NADPH (EC 1.5.1.20), encoded by k79_226_26.

Other
- H+ + Ammonia <=> Ammonium in the cytosol. Ammomnium proton dissociation, spontaneous (no gene).

Biomass and maintenance functions
- ATP + H2O => ADP + H+ + Phosphate in the cytosol. Nucleoside-triphosphatase (ATP) (EC 3.6.1.15, 3.6.1.3, 3.6.1.5, 3.6.1.8, 3.6.3.1, 3.6.3.10, 3.6.3.11, 3.6.3.12, 3.6.3.14, 3.6.3.15, 3.6.3.16, 3.6.3.17, 3.6.3.18, 3.6.3.19, 3.6.3.2, 3.6.3.20, 3.6.3.21, 3.6.3.22, 3.6.3.23, 3.6.3.24, 3.6.3.25, 3.6.3.26, 3.6.3.27, 3.6.3.28, 3.6.3.29, 3.6.3.3, 3.6.3.30, 3.6.3.31, 3.6.3.32, 3.6.3.33, 3.6.3.34, 3.6.3.35, 3.6.3.36, 3.6.3.37, 3.6.3.38, 3.6.3.39, 3.6.3.4, 3.6.3.40, 3.6.3.41, 3.6.3.42, 3.6.3.43, 3.6.3.44, 3.6.3.46, 3.6.3.47, 3.6.3.48, 3.6.3.49, 3.6.3.5, 3.6.3.50, 3.6.3.51, 3.6.3.52, 3.6.3.53, 3.6.3.54, 3.6.3.6, 3.6.3.7, 3.6.3.8, 3.6.3.9, 3.6.4.1, 3.6.4.10, 3.6.4.11, 3.6.4.12, 3.6.4.13, 3.6.4.2, 3.6.4.3, 3.6.4.4, 3.6.4.5, 3.6.4.6, 3.6.4.7, 3.6.4.8, 3.6.4.9), encoded by k79_298_33 or k79_317_23.
- ATP + H2O => ADP + H+ + Phosphate in the cytosol. ATP maintenance requirement (EC 3.6.1.15, 3.6.1.3, 3.6.1.5), no gene assigned.

Porphyrin and chlorophyll metabolism
- Dihydrosirohydrochlorin + NADP+ => H+ + NADPH + Sirohydrochlorin in the cytosol. PC2DHG, encoded by k79_273_20.

Gluconeogenesis
- S-Acetyldihydrolipoamide + CoA <=> Acetyl-CoA + Dihydrolipoamide in the cytosol. Pyruvate dehydrogenase (dihydrolipoamide) reversible (EC 2.3.1.12, 2.3.1.168), no gene assigned.

Phenylalanine metabolism
- H2O + O2 + Phenethylamine => Hydrogen peroxide + Ammonium + Phenylacetaldehyde in the cytosol. Phenethylamine oxidase (EC 1.4.3.21, 1.4.3.22, 1.4.3.4, 1.4.3.6), no gene assigned.

Inorganic polyphosphates metabolism
- 47 GDP + Polyphosphate 50 => 47 GTP + Inorganic triphosphate in the cytosol. Polyphosphate utilization  GDP dependent, encoded by k79_91_148.
- 47 ATP + Inorganic triphosphate <=> 47 ADP + Polyphosphate 50 in the cytosol. Polyphosphate kinase  PolyP synthesis, encoded by k79_91_148.

CoA Biosynthesis
- D-4'-Phosphopantothenate + ATP + L-Cysteine => N-((R)-4-Phosphopantothenoyl)-L-cysteine + AMP + H+ + Diphosphate in the cytosol. 4'-Phosphopantothenate:L-cysteine ligase (EC 6.3.2.5), encoded by k79_108_11.

Translation
- Alpha-D-Ribose 5-phosphate + Uracil => H2O + Pseudouridine 5 phosphate in the cytosol. Pseudouridylate synthase, encoded by k79_269_6.

Vitamin B6 metabolism
- O2 + Pyridoxine => Hydrogen peroxide + Pyridoxal in the cytosol. Pyridoxine oxidase (EC 1.1.3.12, 1.4.3.5), encoded by k79_217_115.

Pyridoxine Metabolism
- 2 Hydrogen peroxide + Pyridoxamine => 2 H2O + Ammonium + 0.5 O2 + Pyridoxal in the cytosol. Pyridoxal oxidase (EC 1.4.3.5), encoded by k79_217_115.

Raffinose Metabolism
- H2O + Raffinose => D-Fructose + Melibiose in the cytosol. Raffinose hydrolyzing enzyme (EC 3.2.1.26), encoded by k79_229_45.

ROS Detoxification
- 2 H+ + 2 Superoxide anion => Hydrogen peroxide + O2 in the cytosol. Superoxide dismutase (EC 1.15.1.1), encoded by k79_294_3.

Glycogen and sucrose metabolism
- D-Fructose 6-phosphate + UDPglucose => H+ + Sucrose 6-phosphate + UDP in the cytosol. Sucrose phosphate synthase (EC 2.4.1.14), encoded by k79_166_49.

FUM transport
- Fumarate [extracellular space] + Succinate [cytosol] <=> Fumarate [cytosol] + Succinate [extracellular space]. Succinate:fumarate antiporter, encoded by k79_194_13.

Thiamin Biosynthesis
- L-Cysteine + 1-deoxy-D-xylulose + L-Tyrosine => 4-Hydroxy-benzyl alcohol + 4-Methyl-5-(2-hydroxyethyl)-thiazole + CO2 + H2O + 2 H+ + Ammonium + Pyruvate in the cytosol. THZSN, encoded by k79_86_45.

Tryptophan metabolism
- 2-Oxoglutarate + L-Tryptophan <=> L-Glutamate + Indolepyruvate in the cytosol. Tryptophan transaminase (EC 2.6.1.27), encoded by k79_248_26 or k79_271_12.

Aminosugar metabolism
- H2O + UDP-N-acetyl-D-glucosamine <=> N-Acetyl-D-mannosamine + H+ + UDP in the cytosol. UDP-N-acetyl-D-glucosamine 2-epimerase (Hydrolysis) (EC 3.2.1.183, 5.1.3.14, 5.1.3.7), encoded by k79_107_59 or k79_23_1 or k79_302_139.
- UDP-N-acetyl-D-glucosamine <=> UDP-N-acetyl-D-galactosamine in the cytosol. UDP-N-acetylglucosamine 4-epimerase (EC 5.1.3.2, 5.1.3.7), encoded by k79_107_59 or k79_147_40 or k79_256_8.